One subsystem of Path2Models BMID000000141931, a genome-scale metabolic model of Gallionella capsiferriformans (strain ES-2): 4 reactions and 9 genes.
The model assigns no subsystems; reactions are grouped by the KEGG pathway of their KEGG reaction, so a group may be only a fragment of its pathway. Arrows are two-way because the pipeline did not curate directions.

reaction | equation | compartment | EC | gene rule | PMID
L-Alanine:NAD+ oxidoreductase (deaminating) | H2O + L-alanine zwitterion + NAD(+) ⇌ H(+) + NADH(2-) + NH4(+) + pyruvate | intracellular | 1.4.1.1 | Galf_0012 or Galf_1821 or MetaCyc_GHXI_12_MONOMER | -
L-glutamate:NAD+ oxidoreductase (deaminating) | H2O + NAD(+) + L-glutamate ⇌ H(+) + NADH(2-) + NH4(+) + 2-oxoglutarate | intracellular | 1.4.1.2, 1.4.1.3, 1.4.1.4 | Galf_0174 or Galf_0175 or Galf_2171 | -
ATP:acetate phosphotransferase | acetyl phosphate(2-) + ADP ⇌ acetate + ATP | intracellular | 2.7.2.1, 2.7.2.15 | Galf_1758 or MetaCyc_GHXI_1809_MONOMER | -
acetyl-CoA:phosphate acetyltransferase | CoA + acetyl phosphate(2-) ⇌ acetyl-CoA(4-) + phosphate | intracellular | 2.3.1.8 | MetaCyc_GHXI_2657_MONOMER | -

Genes: Galf_0012, Galf_1821, MetaCyc_GHXI_12_MONOMER, Galf_1758, MetaCyc_GHXI_1809_MONOMER, Galf_0174, Galf_0175, Galf_2171, MetaCyc_GHXI_2657_MONOMER

Subsystem: Taurine and hypotaurine metabolism